One subsystem of AGORA2 Enterococcus faecium E1576, a genome-scale metabolic model of Enterococcus faecium E1576, version 2.01: 6 reactions and 6 genes.

- D-Glutamate <-> L-glutamate in the cytosol. glutamate racemase (EC 5.1.1.3), encoded by 1138899.3.1497.peg. MetaNetX MNXR31606.
- 2-Oxoglutarate + L-alanine <-> L-glutamate + Pyruvate in the cytosol. L-Alanine Transaminase (EC 2.6.1.2), encoded by 1138899.3.1379.peg. Rhea 19456; KEGG R00258; MetaNetX MNXR95698.
- ATP + L-glutamate + Ammonium -> ADP + L-glutamine + H+ + phosphate in the cytosol. Glutamine Synthetase (EC 6.3.1.2), encoded by 1138899.3.2080_18.peg. Rhea 16172; KEGG R00253; MetaNetX MNXR100024.
- L-glutamine + H2O -> L-glutamate + Ammonium in the cytosol. glutaminase (EC 1.4.1.13, 1.4.7.1, 3.5.1.2, 3.5.1.38, 4.3.3.6, 6.3.4.2, 6.3.5.2, 6.3.5.4, 6.3.5.5), encoded by 1138899.3.666.peg. Rhea 15892; KEGG R00256; MetaNetX MNXR100030.
- L-glutamate + H2O + NADP+ <-> 2-Oxoglutarate + H+ + NADPH + Ammonium in the cytosol. glutamate dehydrogenase (NADP) (EC 1.4.1.4), encoded by 1138899.3.389_8.peg. MetaNetX MNXR82980.
- 2 L-glutamate + NADP+ <-> 2-Oxoglutarate + L-glutamine + H+ + NADPH in the cytosol. L-Glutamate:NADP+ oxidoreductase (transaminating) (EC 1.4.1.13), encoded by unknown gene and OIA_RS07155. MetaNetX MNXR31609.

Subsystem: Glutamate metabolism